AGORA 1.03 Clostridium citroniae WAL-17108: Pyruvate metabolism
Organism: Clostridium citroniae WAL-17108
20 reactions and 50 genes.

reaction | equation | compartment | EC | gene rule | PMID
ALCD19: alcohol dehydrogenase (glycerol) | D-Glyceraldehyde + proton + Nicotinamide adenine dinucleotide - reduced <-> Glycerol + Nicotinamide adenine dinucleotide | cytosol | 1.1.1.21, 1.1.1.72 | g.27477.CDS.4503 or g.27477.CDS.2649 or g.27477.CDS.2378 or g.27477.CDS.1978 or g.27477.CDS.4464 or g.27477.CDS.817 or g.27477.CDS.2156 or g.27477.CDS.633 | -
ALCD4: alcohol dehydrogenase (butanol) | butanol + Nicotinamide adenine dinucleotide <-> Butanal + proton + Nicotinamide adenine dinucleotide - reduced | cytosol | 1.1.1, 1.1.1.- | (g.27477.CDS.217 or g.27477.CDS.1445 or g.27477.CDS.577) and unknown gene | -
DHAPT: Dihydroxyacetone phosphotransferase | glycerone + Phosphoenolpyruvate -> Dihydroxyacetone phosphate + pyruvate | cytosol | 2.7.1.121 | g.27477.CDS.5321 or g.27477.CDS.5321 or (g.27477.CDS.5039 or g.27477.CDS.4571 or g.27477.CDS.5565) or g.27477.CDS.5884 | -
MGSA: Methylglyoxal Synthase | Dihydroxyacetone phosphate -> methylglyoxal + hydrogenphosphate | cytosol | 4.2.3.3 | g.27477.CDS.3392 or g.27477.CDS.2317 | -
LGTHL: Lactoylglutathione Lyase | Reduced glutathione + methylglyoxal -> (R)-S-lactoylglutathionate(1-) | cytosol | 4.4.1.5 | g.27477.CDS.764 | -
GLYOX: Hydroxyacylglutathione Hydrolase | Water + (R)-S-lactoylglutathionate(1-) -> Reduced glutathione + proton + (R)-lactate | cytosol | 3.1.2.6 | g.27477.CDS.2214 | -
L_LACDr: L-Lactate dehydrogenase, reversible | 2 Ferricytochrome c + (S)-lactate <-> 2 Ferrocytochrome C + 2 proton + pyruvate | cytosol | - | g.27477.CDS.4610 | -
PFL: pyruvate formate lyase | Coenzyme A + pyruvate -> Acetyl-CoA + Formate | cytosol | 2.3.1.54 | (g.27477.CDS.5134 or g.27477.CDS.247 or g.27477.CDS.59 or g.27477.CDS.4175 or g.27477.CDS.4187) or (g.27477.CDS.325 or g.27477.CDS.4294 or g.27477.CDS.5608 or g.27477.CDS.994) | -
ACALD: acetaldehyde dehydrogenase (acetylating) | acetaldehyde + Coenzyme A + Nicotinamide adenine dinucleotide <-> Acetyl-CoA + proton + Nicotinamide adenine dinucleotide - reduced | cytosol | 1.2.1.10 | g.27477.CDS.2378 or g.27477.CDS.1978 | -
ACCOACL: Acetyl-CoA:carbon-dioxide ligase (ADP-forming) | Acetyl-CoA + Carboxybiotin-carboxyl-carrier protein -> Holocarboxylase (biotin covalent bound to Lys residue of apoC) + Malonyl-CoA | cytosol | - | (g.27477.CDS.5628 or g.27477.CDS.4937) and g.27477.CDS.4937 | -
POR4: Pyruvate-flavodoxin oxidoreductase (EC 1.2.7.-) | Acetyl-CoA + carbon dioxide + Reduced ferredoxin <-> Coenzyme A + Oxidized ferredoxin + proton + pyruvate | cytosol | - | g.27477.CDS.394 | -
PTAr: phosphotransacetylase | Acetyl-CoA + hydrogenphosphate <-> Acetyl phosphate + Coenzyme A | cytosol | 2.3.1.8 | g.27477.CDS.5584 or g.27477.CDS.3527 or g.27477.CDS.2743 | -
ACKr: acetate kinase | acetate + ATP <-> Acetyl phosphate + ADP | cytosol | 2.7.2.1, 2.7.2.15 | g.27477.CDS.5725 or g.27477.CDS.6087 | -
ACYP_2: acylphosphatase (2) | Acetyl phosphate + Water -> acetate + proton + hydrogenphosphate | cytosol | 3.6.1.7 | g.27477.CDS.3729 | -
PPIACPT: Pyrophosphate:acetate phosphotransferase | acetate + Diphosphate -> Acetyl phosphate + hydrogenphosphate | cytosol | - | g.27477.CDS.4011 or g.27477.CDS.795 or g.27477.CDS.622 or g.27477.CDS.1452 | -
LCADi: Lactaldehyde Dehydrogenase | Water + (S)-lactaldehyde + Nicotinamide adenine dinucleotide -> 2 proton + (S)-lactate + Nicotinamide adenine dinucleotide - reduced | cytosol | 1.2.1.22 | g.27477.CDS.2586 | -
LACLi: S lactate acetaldehyde lyase formate forming, irreversible | (S)-lactate -> acetaldehyde + Formate | cytosol | - | g.27477.CDS.1484 or g.27477.CDS.2449 or g.27477.CDS.431 or g.27477.CDS.3 or g.27477.CDS.5804 | -
L_LACD2: L-Lactate dehydrogenase (ubiquinone) | (S)-lactate + Ubiquinone-8 -> pyruvate + Ubiquinol-8 | cytosol | 1.1.2.3 | g.27477.CDS.4610 | -
L_LACD3: L-Lactate dehydrogenase (menaquinone) | (S)-lactate + Menaquinone 8 -> Menaquinol 8 + pyruvate | cytosol | 1.1.2.3 | g.27477.CDS.4610 | -
LCAR2: Lactaldehyde reductase (glycolaldehyde) | glycolaldehyde + proton + Nicotinamide adenine dinucleotide - reduced <-> 1,2-Ethanediol + Nicotinamide adenine dinucleotide | cytosol | - | g.27477.CDS.1859 | -

Genes: g.27477.CDS.2378, g.27477.CDS.1978, g.27477.CDS.5628, g.27477.CDS.4937, g.27477.CDS.5725, g.27477.CDS.6087, g.27477.CDS.3729, g.27477.CDS.4503, g.27477.CDS.2649, g.27477.CDS.4464, g.27477.CDS.817, g.27477.CDS.2156, g.27477.CDS.633, g.27477.CDS.217, g.27477.CDS.1445, g.27477.CDS.577, g.27477.CDS.5321, g.27477.CDS.5039, g.27477.CDS.4571, g.27477.CDS.5565, g.27477.CDS.5884, g.27477.CDS.2214, g.27477.CDS.1484, g.27477.CDS.2449, g.27477.CDS.431, g.27477.CDS.3, g.27477.CDS.5804, g.27477.CDS.2586, g.27477.CDS.1859, g.27477.CDS.764, g.27477.CDS.4610, g.27477.CDS.3392, g.27477.CDS.2317, g.27477.CDS.5134, g.27477.CDS.247, g.27477.CDS.59, g.27477.CDS.4175, g.27477.CDS.4187, g.27477.CDS.325, g.27477.CDS.4294, g.27477.CDS.5608, g.27477.CDS.994, g.27477.CDS.394, g.27477.CDS.4011, g.27477.CDS.795, g.27477.CDS.622, g.27477.CDS.1452, g.27477.CDS.5584, g.27477.CDS.3527, g.27477.CDS.2743